4 hydroxyphenylacetate catabolism in an organism or community that the file does not name
Subsystem of GCF_000311745_Av (hariszaf/metabolic_toy_model), a genome-scale metabolic model of an organism or community that the file does not name. It holds 5 reactions and 1 gene.
The model file names no subsystems; reactions are grouped by the subsystem or pathway that their identifiers have in BiGG, VMH, KEGG or MetaCyc, so a group may be only a fragment of its pathway.

reaction | equation | compartment | EC | gene rule | PMID
4 hydroxyphenylacetate 3 monooxygenase FADH2 | 4-Hydroxyphenylacetate + FADH2 + O2 -> 3-4-Dihydroxyphenylacetate + FAD + H2O | cytosol | 1.14.14.9 | - | -
3 4 dihydroxyphenylacetate 2 3 dioxygenase | 3-4-Dihydroxyphenylacetate + O2 -> 2-Hydroxy-5-carboxymethylmuconate-Semialdehyde + H+ | cytosol | 1.13.11.15 | - | -
4 carboxy 2 hydroxymuconate 6 semialdehyde dehydrogenase | 2-Hydroxy-5-carboxymethylmuconate-Semialdehyde + H2O + NAD+ -> 5-Carboxymethyl-2-hydroxymuconate + 2 H+ + NADH | cytosol | 1.1.1.312, 1.2.1.60 | - | -
5 carboxymethyl 2 hydroxymuconate delta isomerase | 5-Carboxymethyl-2-hydroxymuconate -> 5-Carboxy-2-oxohept-3-enedioate | cytosol | 5.3.3.10 | - | -
5 carboxy 2 oxohept 3 enedioate decarboxylation | 5-Carboxy-2-oxohept-3-enedioate + H+ -> 2-Hydroxyhepta-2-4-dienedioate + CO2 | cytosol | - | NZ_HE978533_1_86 | -